One subsystem of Lactobacillus plantarum strain UC8491 (Tjmoutinho/Lactobacillus), a genome-scale metabolic model of Lactiplantibacillus plantarum: 10 reactions and 8 genes.
The model file names no subsystems; reactions are grouped by the subsystem or pathway that their identifiers have in BiGG, VMH, KEGG or MetaCyc, so a group may be only a fragment of its pathway.

- Dihydroneopterin <-> Glycolaldehyde + 6-hydroxymethyl dihydropterin in the cytosol. 2-amino-4-hydroxy-6-(D-erythro-1,2,3-trihydroxypropyl)-7,8-dihydropteridine glycolaldehyde-lyase (EC 4.1.2.25), encoded by 1590_._262_._peg_._1803.
- ATP + 6-hydroxymethyl dihydropterin <-> AMP + H+ + 2-Amino-4-hydroxy-6-hydroxymethyl-7-8-dihydropteridinediphosphate in the cytosol. ATP:2-amino-4-hydroxy-6-hydroxymethyl-7,8-dihydropteridine 6'-pyrophosphotransferase (EC 2.7.6.3), encoded by 1590_._262_._peg_._1802.
- ABEE + 2-Amino-4-hydroxy-6-hydroxymethyl-7-8-dihydropteridinediphosphate -> PPi + H+ + Dihydropteroate in the cytosol. 2-amino-4-hydroxy-6-hydroxymethyl-7,8-dihydropteridine-diphosphate:4-aminobenzoate 2-amino-4-hydroxydihydropteridine-6-methenyltransferase (EC 2.5.1.15), encoded by 1590_._262_._peg_._1798 or 1590_._262_._peg_._1403.
- ABEE + 6-hydroxymethyl dihydropterin <-> H2O + Dihydropteroate in the cytosol. 2-amino-4-hydroxy-6-hydroxymethyl-7,8-dihydropteridine:4-aminobenzoate 2-amino-4-hydroxydihydropteridine-6-methenyltransferase (EC 2.5.1.15), encoded by 1590_._262_._peg_._1798 or 1590_._262_._peg_._1403.
- ATP + L-Glutamate + Dihydropteroate -> ADP + Phosphate + H+ + Dihydrofolate in the cytosol. 7,8-dihydropteroate:L-glutamate ligase (ADP-forming) (EC 6.3.2.12, 6.3.2.17), encoded by (1590_._262_._peg_._1800 or 1590_._262_._peg_._763) and (1590_._262_._peg_._1800 or 1590_._262_._peg_._763).
- H2O + GTP -> Formamidopyrimidine nucleoside triphosphate in the cytosol. GTP 8,9-hydrolase (EC 3.5.4.16), encoded by 1590_._262_._peg_._1801 or 1590_._262_._peg_._2752.
- H2O + Formamidopyrimidine nucleoside triphosphate <-> Formate + H+ + 2,5-Diaminopyrimidine nucleoside triphosphate in the cytosol. formamidopyrimidine nucleoside triphosphate amidohydrolase (EC 3.5.4.16), encoded by 1590_._262_._peg_._1801 or 1590_._262_._peg_._2752.
- 2,5-Diaminopyrimidine nucleoside triphosphate <-> 2,5-Diamino-6-(5'-triphosphoryl-3',4'-trihydroxy-2'-oxopentyl)- amino-4-oxopyrimidine in the cytosol. 2,5-Diaminopyrimidine nucleoside triphosphate mutase (EC 3.5.4.16), encoded by 1590_._262_._peg_._1801 or 1590_._262_._peg_._2752.
- 2,5-Diamino-6-(5'-triphosphoryl-3',4'-trihydroxy-2'-oxopentyl)- amino-4-oxopyrimidine -> H2O + 7,8-Dihydroneopterin 3'-triphosphate in the cytosol. 2-Amino-4-hydroxy-6-(erythro-1,2,3-trihydroxypropyl) dihydropteridine triphosphate hydrolase (EC 3.5.4.16), encoded by 1590_._262_._peg_._1801 or 1590_._262_._peg_._2752.
- ATP + L-Glutamate + Tetrahydrofolate -> ADP + Phosphate + H+ + THF-L-glutamate in the cytosol. Tetrahydrofolate:L-glutamate gamma-ligase (ADP-forming) (EC 6.3.2.17), encoded by (1590_._262_._peg_._1800 or 1590_._262_._peg_._763) and (1590_._262_._peg_._1800 or 1590_._262_._peg_._763).

Subsystem: Folate biosynthesis